glycerol degradation III in an organism or community that the file does not name
Subsystem of filtered-Reactions.tbl (DriesClose/Validation-PaRMMoSaHN), a genome-scale metabolic model of an organism or community that the file does not name. It holds 5 reactions and 6 genes.

reaction | equation | compartment | EC | gene rule | PMID
rxn00768_c0: glycerol hydro-lyase (3-hydroxypropanal-forming) | Glycerol -> H2O + 3-Hydroxypropanal | cytosol | 4.2.1.30 | NOEMGP_17325 or NOEMGP_18460 | -
rxn02235_c0: propane-1,3-diol:NAD+ 1-oxidoreductase | NAD + 1,3-Propanediol <-> H+ + NADH + 3-Hydroxypropanal | cytosol | 1.1.1.202 | NOEMGP_07960 or NOEMGP_11310 or NOEMGP_12045 or NOEMGP_14250 | -
rxn00769_c0: Glycerol hydro-lyase | Glycerol -> H2O + Lactaldehyde | cytosol | 4.2.1.30 | NOEMGP_17325 or NOEMGP_18460 | -
rxn01710_c0: Propane-1,3-diol:NAD+ 1-oxidoreductase | H+ + NADH + Propanal <-> NAD + Optal | cytosol | 1.1.1.1 | NOEMGP_07960 or NOEMGP_11310 or NOEMGP_12045 or NOEMGP_14250 | -
rxn15107_c0: Glycerol hydro-lyase | Glycerol -> H2O + D-Lactaldehyde | cytosol | 4.2.1.30 | NOEMGP_17325 or NOEMGP_18460 | -